Glycolysis/gluconeogenesis in an organism or community that the file does not name
Subsystem of Tepidimicrobiaceae_MAG_03_testmultiplegenomes (TheMEMOLab/SalmonMicrobialGenomeAtlas_SMGA), a genome-scale metabolic model of an organism or community that the file does not name. It holds 24 reactions and 18 genes.

- Acetate + ATP + CoA → Acetyl-CoA + ADP + phosphate in the cytosol. Acetate:CoA ligase (ADP-forming), no gene assigned.
- Ethanol + NAD+ ⇌ Acetaldehyde + H+ + NADH in the cytosol. alcohol dehydrogenase (ethanol) (EC 1.1.1.1, 1.1.1.71), encoded by Tepidimicrobiaceae_MAG_03__testmultiplegenomes.RAST.CDS.968.
- D-Glycerate 2-phosphate ⇌ H2O + Phosphoenolpyruvate in the cytosol. Enolase (EC 4.2.1.11), encoded by Tepidimicrobiaceae_MAG_03__testmultiplegenomes.RAST.CDS.1495.
- ADP + H+ + Phosphoenolpyruvate → ATP + Pyruvate in the cytosol. Pyruvate Kinase (EC 2.7.1.40), encoded by Tepidimicrobiaceae_MAG_03__testmultiplegenomes.RAST.CDS.1651.
- L-lactate + NAD+ ⇌ H+ + NADH + Pyruvate in the cytosol. L-Lactate Dehydrogenase (EC 1.1.1.27), encoded by Tepidimicrobiaceae_MAG_03__testmultiplegenomes.RAST.CDS.694.
- ATP + H2O + Pyruvate → AMP + 2 H+ + Phosphoenolpyruvate + phosphate in the cytosol. phosphoenolpyruvate synthase (EC 2.7.9.2), encoded by Tepidimicrobiaceae_MAG_03__testmultiplegenomes.RAST.CDS.721.
- GDP + H+ + Phosphoenolpyruvate → GTP + Pyruvate in the cytosol. GTP:Pyruvate O2-Phosphotransferase, encoded by Tepidimicrobiaceae_MAG_03__testmultiplegenomes.RAST.CDS.1651.
- CDP + H+ + Phosphoenolpyruvate → CTP + Pyruvate in the cytosol. CTP:Pyruvate O2-Phosphotransferase, encoded by Tepidimicrobiaceae_MAG_03__testmultiplegenomes.RAST.CDS.1651.
- H+ + Phosphoenolpyruvate + UDP → Pyruvate + UTP in the cytosol. UTP:Pyruvate O2-Phosphotransferase, encoded by Tepidimicrobiaceae_MAG_03__testmultiplegenomes.RAST.CDS.1651.
- dADP + H+ + Phosphoenolpyruvate → dATP + Pyruvate in the cytosol. DATP:Pyruvate O2-Phosphotransferase (EC 2.7.1.40), encoded by Tepidimicrobiaceae_MAG_03__testmultiplegenomes.RAST.CDS.1651.
- dGDP + H+ + Phosphoenolpyruvate → dGTP + Pyruvate in the cytosol. DATP:Pyruvate O2-Phosphotransferase, encoded by Tepidimicrobiaceae_MAG_03__testmultiplegenomes.RAST.CDS.1651.
- beta-D-glucose 6-phosphate ⇌ D-Fructose 6-phosphate in the cytosol. beta-D-Glucose 6-phosphate ketol-isomerase (EC 5.3.1.9), encoded by Tepidimicrobiaceae_MAG_03__testmultiplegenomes.RAST.CDS.1559 or Tepidimicrobiaceae_MAG_03__testmultiplegenomes.RAST.CDS.795.
- ATP + D-Fructose 6-phosphate → ADP + D-Fructose 1,6-bisphosphate + H+ in the cytosol. Phosphofructokinase (EC 2.7.1.11), encoded by Tepidimicrobiaceae_MAG_03__testmultiplegenomes.RAST.CDS.1650.
- D-Fructose 1,6-bisphosphate ⇌ Dihydroxyacetone phosphate + Glyceraldehyde 3-phosphate in the cytosol. Fructose-Bisphosphate Aldolase (EC 4.1.2.13), encoded by Tepidimicrobiaceae_MAG_03__testmultiplegenomes.RAST.CDS.293.
- Dihydroxyacetone phosphate ⇌ Glyceraldehyde 3-phosphate in the cytosol. Triose-Phosphate Isomerase (EC 5.3.1.1), encoded by Tepidimicrobiaceae_MAG_03__testmultiplegenomes.RAST.CDS.1940.
- Glyceraldehyde 3-phosphate + NAD+ + phosphate ⇌ 3-Phospho-D-glyceroyl phosphate + H+ + NADH in the cytosol. Glyceraldehyde-3-Phosphate Dehydrogenase (EC 1.2.1.12, 1.2.1.59), encoded by Tepidimicrobiaceae_MAG_03__testmultiplegenomes.RAST.CDS.1942.
- 3-Phospho-D-glycerate + ATP ⇌ 3-Phospho-D-glyceroyl phosphate + ADP in the cytosol. Phosphoglycerate Kinase (EC 2.7.2.3), encoded by Tepidimicrobiaceae_MAG_03__testmultiplegenomes.RAST.CDS.1941.
- D-Fructose 1,6-bisphosphate + H2O → D-Fructose 6-phosphate + phosphate in the cytosol. Fructose-Bisphosphatase (EC 3.1.3.11), encoded by Tepidimicrobiaceae_MAG_03__testmultiplegenomes.RAST.CDS.130.
- D-Glucose 6-phosphate ⇌ D-Fructose 6-phosphate in the cytosol. Glucose-6-Phosphate Isomerase (EC 5.3.1.9), encoded by Tepidimicrobiaceae_MAG_03__testmultiplegenomes.RAST.CDS.795 or Tepidimicrobiaceae_MAG_03__testmultiplegenomes.RAST.CDS.1559.
- ATP + D-glucose → ADP + D-Glucose 6-phosphate + H+ in the cytosol. Hexokinase (D-Glucose:ATP) (EC 2.7.1.1, 2.7.1.2), encoded by Tepidimicrobiaceae_MAG_03__testmultiplegenomes.RAST.CDS.540.
- D-Glucose 1-phosphate ⇌ D-Glucose 6-phosphate in the cytosol. Phosphoglucomutase (EC 5.4.2.2, 5.4.2.5, 5.4.2.8), no gene assigned.
- dihydrolipoamide + NAD+ → H+ + lipoamide + NADH in the cytosol. pyruvate dehydrogenase (dihydrolipoamide dehydrogenase), encoded by Tepidimicrobiaceae_MAG_03__testmultiplegenomes.RAST.CDS.1307.
- ATP + D-Tagatose 6-phosphate → ADP + H+ + D-Tagatose 1,6-biphosphate in the cytosol. Phosphofructokinase (EC 2.7.1.11, 2.7.1.144, 2.7.1.56), encoded by Tepidimicrobiaceae_MAG_03__testmultiplegenomes.RAST.CDS.1650.
- D-Glycerate 2-phosphate ⇌ 3-Phospho-D-glycerate in the cytosol. Phosphoglycerate Mutase (EC 5.4.2.1, 5.4.2.11, 5.4.2.12), encoded by Tepidimicrobiaceae_MAG_03__testmultiplegenomes.RAST.CDS.1748 or (Tepidimicrobiaceae_MAG_03__testmultiplegenomes.RAST.CDS.1939 or Tepidimicrobiaceae_MAG_03__testmultiplegenomes.RAST.CDS.1494).